No description (dengxiao01/model_contorl), a genome-scale metabolic model of Chlamydia trachomatis D/UW-3/CX: subsystems with one or two reactions
The model file names no subsystems; reactions are grouped by the subsystem or pathway that their identifiers have in BiGG, VMH, KEGG or MetaCyc, so a group may be only a fragment of its pathway.

- NADH + H(+) + oxaloacetate <=> (S)-malate + NAD(+) in the generic compartment 1. mnxr101439 (EC 1.1.1.27, 1.1.1.299, 1.1.1.37, 1.1.1.82), encoded by mdh;mdhC;CT_376.
- (S)-malate <=> fumarate + H2O in the generic compartment 1. mnxr99705 (EC 4.2.1.2), encoded by fumC;CT_855.
Subsystem: Citric Acid Cycle

- (2R)-2-phosphoglycerate <=> (2R)-3-phosphoglycerate in the generic compartment 1. mnxr102547 (EC 5.4.2.1, 5.4.2.11, 5.4.2.12), encoded by gpmA;pgm;CT_722.
Subsystem: Glycolysis/Gluconeogenesis/Entner-Doudoroff pathway

- 1-(2-carboxyphenylamino)-1-deoxy-D-ribulose 5-phosphate <=> N-(5-phospho-beta-D-ribosyl)anthranilate in the generic compartment 1. mnxr103156 (EC 5.3.1.24), encoded by trpF;CT_327.
- 3-phosphoshikimate + phosphoenolpyruvate <=> 5-O-(1-carboxyvinyl)-3-phosphoshikimate + phosphate in the generic compartment 1. mnxr103226 (EC 2.5.1.19), encoded by aroA;CT_366.
Subsystem: Phenylalanine, tyrosine and tryptophan biosynthesis

- NADH + (2S,4S)-4-hydroxy-2,3,4,5-tetrahydrodipicolinate + H(+) <=> (S)-2,3,4,5-tetrahydrodipicolinate + NAD(+) + H2O in the generic compartment 1. mnxr108727 (EC 1.17.1.8), encoded by dapB;CT_364.
- UDP-N-acetyl-alpha-D-muramoyl-L-alanyl-gamma-D-glutamyl-meso-2,6-diaminoheptanedioate + H(+) + ADP + phosphate <=> ATP + meso-2,6-diaminoheptanedioate + UDP-N-acetyl-alpha-D-muramoyl-L-alanyl-D-glutamate in the generic compartment 1. mnxr147821 (EC 6.3.2.13), encoded by murE;CT_269.
Subsystem: Lysine biosynthesis

- UDP + H(+) + di-trans-octa-cis-undecaprenyl diphospho-[N-acetyl-alpha-D-glucosaminyl-(1->4)]-N-acetyl-alpha-D-muramoyl-L-alanyl-D-glutamyl-meso-2,6-diaminopimeloyl-D-alanyl-D-alanine <=> UDP-N-acetyl-alpha-D-glucosamine + di-trans-octa-cis-undecaprenyl diphospho-N-acetyl-alpha-D-muramoyl-L-alanyl-D-glutamyl-meso-2,6-diaminopimeloyl-D-alanyl-D-alanine in the generic compartment 1. mnxr151860 (EC 2.4.1.227), encoded by murG;CT_761.
- UMP + di-trans-octa-cis-undecaprenyl diphospho-N-acetyl-alpha-D-muramoyl-L-alanyl-D-glutamyl-meso-2,6-diaminopimeloyl-D-alanyl-D-alanine <=> UDP-N-acetyl-alpha-D-muramoyl-L-alanyl-gamma-D-glutamyl-meso-2,6-diaminopimeloyl-D-alanyl-D-alanine + di-trans,octa-cis-undecaprenyl phosphate in the generic compartment 1. mnxr109725 (EC 2.7.8.13), encoded by mraY;CT_757.
Subsystem: Peptidoglycan biosynthesis

- a ribonucleoside + phosphate <=> a ribonucleoside 5'-phosphate + H2O in the generic compartment 1. mnxr115623 (EC 3.1.3.5), encoded by surE;CT_218.
Subsystem: Purine metabolism

- diphosphate + H2O <=> H(+) + 2 phosphate in the generic compartment 1. mnxr145285 (EC 3.1.3.1, 3.1.3.2, 3.6.1.1, 3.6.2.1), encoded by ppa;CT_772.
Subsystem: Oxidative Phosphorylation

- D-ribulose 5-phosphate <=> aldehydo-D-ribose 5-phosphate in the generic compartment 1. mnxr146354 (EC 5.3.1.6, 5.3.1.9), encoded by rpiA;CT_213.
Subsystem: Calvin-Benson-Bassham cycle

- (1S,2R)-1-C-(indol-3-yl)glycerol 3-phosphate + L-serine <=> D-glyceraldehyde 3-phosphate + L-tryptophan + H2O in the generic compartment 1. mnxr146414 (EC 4.2.1.20), encoded by trpA;CT_171 or trpB;CT_170.
Subsystem: Glycine, serine and threonine metabolism

- H(+) + ADP + UDP-N-acetyl-alpha-D-muramoyl-L-alanyl-D-glutamate + phosphate <=> D-glutamate + ATP + UDP-N-acetyl-alpha-D-muramoyl-L-alanine in the generic compartment 1. mnxr146663 (EC 6.3.2.9), encoded by murD;CT_758.
Subsystem: D-Glutamine and D-glutamate metabolism

- CMP + H(+) + alpha-Kdo-(2->8)-alpha-Kdo-(2->4)-alpha-Kdo-(2->6)-lipid IVA <=> alpha-Kdo-(2->4)-alpha-Kdo-(2->6)-lipid IVA + CMP-3-deoxy-beta-D-manno-octulosonate in the generic compartment 1. mnxr150622 (EC 2.4.99.14), encoded by waaA;gseA;kdtA;CT_208.
Subsystem: Kdo transfer to lipid IVA III (Chlamydia)

- 6-hydroxymethyl-7,8-dihydropterin + glycolaldehyde <=> 7,8-dihydroneopterin in the generic compartment 1. mnxr151401 (EC 4.1.2.25), encoded by folB;CT_614.
Subsystem: Folate biosynthesis

- D-arabinose 5-phosphate + phosphoenolpyruvate + H2O <=> 3-deoxy-alpha-D-manno-2-octulosonate-8-phosphate + phosphate in the generic compartment 1. mnxr152039 (EC 2.5.1.55, 4.1.2.16), encoded by kdsA;CT_655.
Subsystem: Lipopolysaccharide Biosynthesis / Recycling

- H(+) + ADP + phosphate <=> ATP + H2O in the generic compartment 1. mnxr153054 (EC 2.3.1.193, 2.7.1.1, 2.7.1.2, 2.7.11.24, 3.1.3.1, 3.1.3.2, 3.1.3.29, 3.4.21.53, 3.6.1.-, 3.6.1.15, 3.6.1.3, 3.6.1.5, 3.6.1.8, 3.6.2.1, 3.6.3.1, 3.6.3.10, 3.6.3.11, 3.6.3.12, 3.6.3.14, 3.6.3.15, 3.6.3.16, 3.6.3.17, 3.6.3.18, 3.6.3.19, 3.6.3.2, 3.6.3.20, 3.6.3.21, 3.6.3.22, 3.6.3.23, 3.6.3.24, 3.6.3.25, 3.6.3.26, 3.6.3.27, 3.6.3.28, 3.6.3.29, 3.6.3.3, 3.6.3.30, 3.6.3.31, 3.6.3.32, 3.6.3.33, 3.6.3.34, 3.6.3.35, 3.6.3.36, 3.6.3.37, 3.6.3.38, 3.6.3.39, 3.6.3.4, 3.6.3.40, 3.6.3.41, 3.6.3.42, 3.6.3.43, 3.6.3.44, 3.6.3.46, 3.6.3.47, 3.6.3.48, 3.6.3.49, 3.6.3.5, 3.6.3.50, 3.6.3.51, 3.6.3.52, 3.6.3.53, 3.6.3.54, 3.6.3.55, 3.6.3.6, 3.6.3.7, 3.6.3.8, 3.6.3.9, 3.6.4.1, 3.6.4.10, 3.6.4.11, 3.6.4.12, 3.6.4.13, 3.6.4.2, 3.6.4.3, 3.6.4.4, 3.6.4.5, 3.6.4.6, 3.6.4.7, 3.6.4.8, 3.6.4.9, 5.6.1.1, 5.6.1.7, 5.6.1.8, 7.1.2.1, 7.1.2.2, 7.6.2.1, 7.6.2.2), encoded by ruvA;CT_501 or ruvB;CT_040.
Subsystem: Biomass and maintenance functions

- CTP + H(+) + 2-C-methyl-D-erythritol 4-phosphate <=> diphosphate + 4-CDP-2-C-methyl-D-erythritol in the generic compartment 1. mnxr153215 (EC 2.7.7.60), encoded by ispD;CT_462.
- CMP + 2-C-methyl-D-erythritol 2,4-cyclic diphosphate <=> 4-CDP-2-C-methyl-D-erythritol 2-phosphate in the generic compartment 1. mnxr188381 (EC 4.6.1.12), encoded by ispF;CT_434.
Subsystem: Biosynthesis of steroids

- CO2 + 1-deoxy-D-xylulose 5-phosphate <=> H(+) + pyruvate + D-glyceraldehyde 3-phosphate in the generic compartment 1. mnxr153417 (EC 2.2.1.7), encoded by dxs;CT_331.
Subsystem: Thiamine metabolism

- beta-D-fructose 1,6-bisphosphate <=> D-glyceraldehyde 3-phosphate + dihydroxyacetone phosphate in the generic compartment 1. mnxr153519 (EC 4.1.2.13, 4.1.2.40), encoded by fbaB;CT_215.
Subsystem: Methane metabolism

- (6R)-5,10-methylene-5,6,7,8-tetrahydrofolate + glycine + H2O <=> (6S)-5,6,7,8-tetrahydrofolate + L-serine in the generic compartment 1. mnxr188117 (EC 2.1.2.1), encoded by glyA;CT_432.
Subsystem: Glycine and Serine Metabolism

- succinyl-CoA + ADP + phosphate <=> succinate + ATP + CoA in the generic compartment 1. mnxr188878 (EC 6.2.1.5), encoded by sucC;CT_821.
Subsystem: TCA cycle;CO2 fixation

- UTP + L-glutamine + ATP + H2O <=> CTP + 2 H(+) + ADP + L-glutamate + phosphate in the generic compartment 1. mnxr190850 (EC 6.3.4.2), encoded by pyrG;CT_183.
Subsystem: Purine and Pyrimidine Biosynthesis

- 2 superoxide + 2 H(+) <=> H2O2 + O2 in the generic compartment 1. mnxr191196 (EC 1.15.1.1), encoded by sodA;sodM;CT_294.
Subsystem: ROS Detoxification

- CO2 + agmatine <=> H(+) + L-arginine in the generic compartment 1. mnxr95940 (EC 4.1.1.19), encoded by aaxB;CT_373.
Subsystem: Arginine and proline metabolism

- L-aspartate + ATP <=> 4-phospho-L-aspartate + ADP in the generic compartment 1. mnxr96085 (EC 2.7.2.4), encoded by lysC;CT_362.
- meso-2,6-diaminoheptanedioate <=> (2S,6S)-2,6-diaminoheptanedioate in the generic compartment 1. mnxr97143 (EC 5.1.1.7), encoded by dapF;CT_430.
Subsystem: Threonine and Lysine Metabolism

- diphosphate + H(+) + dTMP <=> dTTP + H2O in the generic compartment 1. mnxr97809 (EC 3.6.1.-, 3.6.1.19, 3.6.1.23, 3.6.1.55, 3.6.1.8, 3.6.1.9), encoded by maf.
Subsystem: Nucleotides

- NADH + H(+) + dihydroxyacetone phosphate <=> sn-glycerol 3-phosphate + NAD(+) in the generic compartment 1. mnxr99876 (EC 1.1.1.8, 1.1.1.94, 1.1.5.3), encoded by gpsA;CT_714.
Subsystem: Glycerophospholipid metabolism

- H(+) + NADPH + dihydroxyacetone phosphate <=> NADP(+) + sn-glycerol 3-phosphate in the generic compartment 1. mnxr99877 (EC 1.1.1.49, 1.1.1.8, 1.1.1.94, 1.3.1.20), encoded by gpsA;CT_714.
Subsystem: Alternate Carbon Metabolism